Bacterial chemotaxis - Phaeobacter inhibens 2.10
KEGG pathway pgl02030
Organism: Phaeobacter inhibens 2.10 (Prokaryotes > Bacteria > Alphaproteobacteria > Phaeobacter)
Projected from a reference pathway through KEGG orthologs, so not all of it need apply to this organism.
Class: Cellular Processes > Cell motility

Chemotaxis is the process by which cells sense chemical gradients in their environment and then move towards more favorable conditions. In chemotaxis, events at the receptors control autophosphorylation of the CheA histidine kinase, and the phosphohistidine is the substrate for the response regulator CheY, which catalyzes the transfer of the phosphoryl group to a conserved aspartate. The resulting CheY-P can interact with the switch mechanism in the motor. This interaction causes a change in behavior, such as in direction or speed of rotation of flagella.

[Interactions and regulation (reference wiring, genes placed by orthology)]
- cheA activates PGA2_239p1820 [cheY]/PGA2_239p1860 [cheY] and PGA2_239p1890 [cheB]/PGA2_c16410 [cheBR] by phosphorylation.
- PGA2_239p1890 [cheB]/PGA2_c16410 [cheBR] activates and inhibits cheD1 group (cheD1, mcpA1, mcpA2, PGA2_239p0360 [mcp], PGA2_c08760 [mcp], PGA2_c14010 [mcp], PGA2_c17770 [mcp], PGA2_c22960 [mcp], PGA2_c23890 [mcp], PGA2_c25480 [mcp]) by demethylation.
- cheD1 group activates the complex of cheW + cheA.
- PGA2_239p1820 [cheY]/PGA2_239p1860 [cheY] acts indirectly on the complex of fliN + PGA2_c12700 [fliM] + fliG.
- The complex of fliN + PGA2_c12700 [fliM] + fliG acts indirectly on the complex of motA + PGA2_c33760 [motB].
- cheD2 activates cheD1 group.
- PGA2_239p1830 [cheR]/PGA2_c16410 [cheBR] activates and inhibits cheD1 group by methylation.
- fliN inhibits PGA2_239p1820 [cheY]/PGA2_239p1860 [cheY] by dephosphorylation.

[Genes]
- PGA2_239p0360: methyl-accepting chemotaxis protein [K03406]
- cheD1 (PGA2_239p1880): methyl-accepting chemotaxis protein I [K03406]
- mcpA1 (PGA2_c04710): chemoreceptor McpA [K03406]
- PGA2_c08760: putative methyl-accepting chemotaxis protein [K03406]
- mcpA2 (PGA2_c11800): chemoreceptor McpA [K03406]
- PGA2_c14010: putative chemoreceptor [K03406]
- PGA2_c17770: putative methyl-accepting chemotaxis protein [K03406]
- PGA2_c22960: putative methyl-accepting chemotaxis protein [K03406]
- PGA2_c23890: putative methyl-accepting chemotaxis protein [K03406]
- PGA2_c25480: putative methyl-accepting chemotaxis protein [K03406]
- cheA (PGA2_239p1850): chemotaxis protein CheA [K03407; EC 2.7.13.3]
- cheW (PGA2_239p1840): putative chemotaxis protein CheW [K03408]
- PGA2_239p1820: response regulator receiver -like protein [K03413]
- PGA2_239p1860: response regulator receiver [K03413]
- PGA2_239p1890: putative chemotaxis response regulator protein-glutamate methylesterase [K03412; EC 3.1.1.61, 3.5.1.44]
- PGA2_c16410: CheR and CheB-like -like protein [K13924; EC 2.1.1.80, 3.1.1.61]
- cheD2 (PGA2_239p1900): putative chemoreceptor glutamine deamidase CheD [K03411; EC 3.5.1.44]
- PGA2_239p1830: methyltransferase, cheR type [K00575; EC 2.1.1.80]
- fliG (PGA2_c17890): putative flagellar motor switch protein FliG [K02410]
- PGA2_c12700: hypothetical protein [K02416]
- fliN (PGA2_c33820): flagellar motor switch protein FliN [K02417]
- motA (PGA2_c33880): chemotaxis protein MotA [K02556]
- PGA2_c33760: chemotaxis protein MotB-like protein [K02557]
